A KEGG organism pathway
Organism: Mycolicibacterium moriokaense (Prokaryotes > Bacteria > Actinomycetota > Mycolicibacterium) (part 1 of 10)
Projected from a reference pathway through KEGG orthologs, so not all of it need apply to this organism.

[Reaction sequence 1]
Step 1: Acetyl-[acyl-carrier protein] + Malonyl-[acyl-carrier protein] <=> Acetoacetyl-[acp]. Acetyl-[acyl-carrier protein] + Malonyl-[acyl-carrier protein] <=> Acetoacetyl-[acp] + CO2 + Acyl-carrier protein (R04355, EC 2.3.1.-). Catalysed by fatty acid synthase, bacteria type: MMOR_24470.
Step 2: Acetoacetyl-[acp] <=> (3R)-3-Hydroxybutanoyl-[acyl-carrier protein]. (3R)-3-Hydroxybutanoyl-[acyl-carrier protein] + NADP+ <=> Acetoacetyl-[acp] + NADPH + H+ (R04533, EC 1.1.1.100, 2.3.1.-). Catalysed by 3-oxoacyl-[acyl-carrier protein] reductase: fabG_1 (MMOR_00930), fabG_2 (MMOR_01810), MMOR_11970, MMOR_15490, MMOR_15910, MMOR_17800, MMOR_18840, fabG_5 (MMOR_18890), MMOR_23210, MMOR_23580, MMOR_29190, MMOR_34520, MMOR_45020, fabG_8 (MMOR_45170), MMOR_46670, fabG_9 (MMOR_47190), MMOR_47240, MMOR_49010, MMOR_49600; fatty acid synthase, bacteria type: MMOR_24470.
Step 3: (3R)-3-Hydroxybutanoyl-[acyl-carrier protein] <=> But-2-enoyl-[acyl-carrier protein]. (3R)-3-Hydroxybutanoyl-[acyl-carrier protein] <=> But-2-enoyl-[acyl-carrier protein] + H2O (R04428, EC 2.3.1.-). Catalysed by fatty acid synthase, bacteria type: MMOR_24470.
Step 4: But-2-enoyl-[acyl-carrier protein] <=> Butyryl-[acp]. Butyryl-[acp] + NAD+ <=> But-2-enoyl-[acyl-carrier protein] + NADH + H+ (R04429, EC 1.3.1.9, 2.3.1.-). Catalysed by enoyl-[acyl-carrier protein] reductase II: MMOR_45310; fatty acid synthase, bacteria type: MMOR_24470. Alternatively: Butyryl-[acp] + NADP+ <=> But-2-enoyl-[acyl-carrier protein] + NADPH + H+ (R04430, EC 1.3.1.104). Catalysed by enoyl-[acyl-carrier protein] reductase III: fabL (MMOR_36050).
Step 5: Butyryl-[acp] + Malonyl-[acyl-carrier protein] <=> 3-Oxohexanoyl-[acp]. Butyryl-[acp] + Malonyl-[acyl-carrier protein] <=> 3-Oxohexanoyl-[acp] + CO2 + Acyl-carrier protein (R04952, EC 2.3.1.-). Catalysed by fatty acid synthase, bacteria type: MMOR_24470.
Step 6: 3-Oxohexanoyl-[acp] <=> (3R)-3-Hydroxyhexanoyl-[acyl-carrier protein]. (3R)-3-Hydroxyhexanoyl-[acyl-carrier protein] + NADP+ <=> 3-Oxohexanoyl-[acp] + NADPH + H+ (R04953, EC 1.1.1.100, 2.3.1.-). Catalysed by 3-oxoacyl-[acyl-carrier protein] reductase: fabG_1, fabG_2, MMOR_11970, MMOR_15490, MMOR_15910, MMOR_17800, MMOR_18840, fabG_5, MMOR_23210, MMOR_23580, MMOR_29190, MMOR_34520, MMOR_45020, fabG_8, MMOR_46670, fabG_9, MMOR_47240, MMOR_49010, MMOR_49600; fatty acid synthase, bacteria type: MMOR_24470.
Step 7: (3R)-3-Hydroxyhexanoyl-[acyl-carrier protein] <=> trans-Hex-2-enoyl-[acp]. (3R)-3-Hydroxyhexanoyl-[acyl-carrier protein] <=> trans-Hex-2-enoyl-[acp] + H2O (R04954, EC 2.3.1.-). Catalysed by fatty acid synthase, bacteria type: MMOR_24470.
Step 8: trans-Hex-2-enoyl-[acp] <=> Hexanoyl-[acp]. Hexanoyl-[acp] + NAD+ <=> trans-Hex-2-enoyl-[acp] + NADH + H+ (R04955, EC 1.3.1.9, 2.3.1.-). Catalysed by enoyl-[acyl-carrier protein] reductase II: MMOR_45310; fatty acid synthase, bacteria type: MMOR_24470. Alternatively: Hexanoyl-[acp] + NADP+ <=> trans-Hex-2-enoyl-[acp] + NADPH + H+ (R04956, EC 1.3.1.104). Catalysed by enoyl-[acyl-carrier protein] reductase III: fabL.
Step 9: Hexanoyl-[acp] + Malonyl-[acyl-carrier protein] <=> 3-Oxooctanoyl-[acp]. Hexanoyl-[acp] + Malonyl-[acyl-carrier protein] <=> 3-Oxooctanoyl-[acp] + CO2 + Acyl-carrier protein (R04957, EC 2.3.1.-). Catalysed by fatty acid synthase, bacteria type: MMOR_24470.
Step 10: 3-Oxooctanoyl-[acp] <=> (3R)-3-Hydroxyoctanoyl-[acyl-carrier protein]. (3R)-3-Hydroxyoctanoyl-[acyl-carrier protein] + NADP+ <=> 3-Oxooctanoyl-[acp] + NADPH + H+ (R04536, EC 1.1.1.100, 2.3.1.-). Catalysed by 3-oxoacyl-[acyl-carrier protein] reductase: fabG_1, fabG_2, MMOR_11970, MMOR_15490, MMOR_15910, MMOR_17800, MMOR_18840, fabG_5, MMOR_23210, MMOR_23580, MMOR_29190, MMOR_34520, MMOR_45020, fabG_8, MMOR_46670, fabG_9, MMOR_47240, MMOR_49010, MMOR_49600; fatty acid synthase, bacteria type: MMOR_24470.
Step 11: (3R)-3-Hydroxyoctanoyl-[acyl-carrier protein] <=> trans-Oct-2-enoyl-[acp]. (3R)-3-Hydroxyoctanoyl-[acyl-carrier protein] <=> trans-Oct-2-enoyl-[acp] + H2O (R04537, EC 2.3.1.-). Catalysed by fatty acid synthase, bacteria type: MMOR_24470.
Step 12: trans-Oct-2-enoyl-[acp] <=> Octanoyl-[acp]. Octanoyl-[acp] + NAD+ <=> trans-Oct-2-enoyl-[acp] + NADH + H+ (R04958, EC 1.3.1.9, 2.3.1.-). Catalysed by enoyl-[acyl-carrier protein] reductase II: MMOR_45310; fatty acid synthase, bacteria type: MMOR_24470. Alternatively: Octanoyl-[acp] + NADP+ <=> trans-Oct-2-enoyl-[acp] + NADPH + H+ (R04959, EC 1.3.1.104). Catalysed by enoyl-[acyl-carrier protein] reductase III: fabL.
Step 13: Octanoyl-[acp] + Malonyl-[acyl-carrier protein] <=> 3-Oxodecanoyl-[acp]. Octanoyl-[acp] + Malonyl-[acyl-carrier protein] <=> 3-Oxodecanoyl-[acp] + CO2 + Acyl-carrier protein (R04960, EC 2.3.1.-). Catalysed by fatty acid synthase, bacteria type: MMOR_24470.
Step 14: 3-Oxodecanoyl-[acp] <=> (3R)-3-Hydroxydecanoyl-[acyl-carrier protein]. (3R)-3-Hydroxydecanoyl-[acyl-carrier protein] + NADP+ <=> 3-Oxodecanoyl-[acp] + NADPH (R04534, EC 1.1.1.100, 2.3.1.-). Catalysed by 3-oxoacyl-[acyl-carrier protein] reductase: fabG_1, fabG_2, MMOR_11970, MMOR_15490, MMOR_15910, MMOR_17800, MMOR_18840, fabG_5, MMOR_23210, MMOR_23580, MMOR_29190, MMOR_34520, MMOR_45020, fabG_8, MMOR_46670, fabG_9, MMOR_47240, MMOR_49010, MMOR_49600; fatty acid synthase, bacteria type: MMOR_24470.
Step 15: (3R)-3-Hydroxydecanoyl-[acyl-carrier protein] <=> trans-Dec-2-enoyl-[acp]. (3R)-3-Hydroxydecanoyl-[acyl-carrier protein] <=> trans-Dec-2-enoyl-[acp] + H2O (R04535, EC 2.3.1.-). Catalysed by fatty acid synthase, bacteria type: MMOR_24470.
Step 16: trans-Dec-2-enoyl-[acp] <=> Decanoyl-[acp]. Decanoyl-[acp] + NAD+ <=> trans-Dec-2-enoyl-[acp] + NADH + H+ (R04961, EC 1.3.1.9, 2.3.1.-). Catalysed by enoyl-[acyl-carrier protein] reductase II: MMOR_45310; fatty acid synthase, bacteria type: MMOR_24470. Alternatively: Decanoyl-[acp] + NADP+ <=> trans-Dec-2-enoyl-[acp] + NADPH + H+ (R04962, EC 1.3.1.104). Catalysed by enoyl-[acyl-carrier protein] reductase III: fabL.
Step 17: Decanoyl-[acp] + Malonyl-[acyl-carrier protein] <=> 3-Oxododecanoyl-[acp]. Decanoyl-[acp] + Malonyl-[acyl-carrier protein] <=> 3-Oxododecanoyl-[acp] + CO2 + Acyl-carrier protein (R04963, EC 2.3.1.-). Catalysed by fatty acid synthase, bacteria type: MMOR_24470.
Step 18: 3-Oxododecanoyl-[acp] <=> (3R)-3-Hydroxydodecanoyl-[acyl-carrier protein]. (3R)-3-Hydroxydodecanoyl-[acyl-carrier protein] + NADP+ <=> 3-Oxododecanoyl-[acp] + NADPH + H+ (R04964, EC 1.1.1.100, 2.3.1.-). Catalysed by 3-oxoacyl-[acyl-carrier protein] reductase: fabG_1, fabG_2, MMOR_11970, MMOR_15490, MMOR_15910, MMOR_17800, MMOR_18840, fabG_5, MMOR_23210, MMOR_23580, MMOR_29190, MMOR_34520, MMOR_45020, fabG_8, MMOR_46670, fabG_9, MMOR_47240, MMOR_49010, MMOR_49600; fatty acid synthase, bacteria type: MMOR_24470.
Step 19: (3R)-3-Hydroxydodecanoyl-[acyl-carrier protein] <=> trans-Dodec-2-enoyl-[acp]. (3R)-3-Hydroxydodecanoyl-[acyl-carrier protein] <=> trans-Dodec-2-enoyl-[acp] + H2O (R04965, EC 2.3.1.-). Catalysed by fatty acid synthase, bacteria type: MMOR_24470.
Step 20: trans-Dodec-2-enoyl-[acp] <=> Dodecanoyl-[acyl-carrier protein]. Dodecanoyl-[acyl-carrier protein] + NAD+ <=> trans-Dodec-2-enoyl-[acp] + NADH + H+ (R04724, EC 1.3.1.9, 2.3.1.-). Catalysed by enoyl-[acyl-carrier protein] reductase II: MMOR_45310; fatty acid synthase, bacteria type: MMOR_24470. Alternatively: Dodecanoyl-[acyl-carrier protein] + NADP+ <=> trans-Dodec-2-enoyl-[acp] + NADPH + H+ (R04725, EC 1.3.1.104). Catalysed by enoyl-[acyl-carrier protein] reductase III: fabL.
Step 21: Dodecanoyl-[acyl-carrier protein] + Malonyl-[acyl-carrier protein] <=> 3-Oxotetradecanoyl-[acp]. Dodecanoyl-[acyl-carrier protein] + Malonyl-[acyl-carrier protein] <=> 3-Oxotetradecanoyl-[acp] + CO2 + Acyl-carrier protein (R04726, EC 2.3.1.-). Catalysed by fatty acid synthase, bacteria type: MMOR_24470.
Step 22: 3-Oxotetradecanoyl-[acp] <=> (3R)-3-Hydroxytetradecanoyl-[acyl-carrier protein]. (3R)-3-Hydroxytetradecanoyl-[acyl-carrier protein] + NADP+ <=> 3-Oxotetradecanoyl-[acp] + NADPH + H+ (R04566, EC 1.1.1.100, 2.3.1.-). Catalysed by 3-oxoacyl-[acyl-carrier protein] reductase: fabG_1, fabG_2, MMOR_11970, MMOR_15490, MMOR_15910, MMOR_17800, MMOR_18840, fabG_5, MMOR_23210, MMOR_23580, MMOR_29190, MMOR_34520, MMOR_45020, fabG_8, MMOR_46670, fabG_9, MMOR_47240, MMOR_49010, MMOR_49600; fatty acid synthase, bacteria type: MMOR_24470.
Step 23: (3R)-3-Hydroxytetradecanoyl-[acyl-carrier protein] <=> trans-Tetradec-2-enoyl-[acp]. (3R)-3-Hydroxytetradecanoyl-[acyl-carrier protein] <=> trans-Tetradec-2-enoyl-[acp] + H2O (R04568, EC 2.3.1.-). Catalysed by fatty acid synthase, bacteria type: MMOR_24470.
Step 24: trans-Tetradec-2-enoyl-[acp] <=> Tetradecanoyl-[acp]. Tetradecanoyl-[acp] + NAD+ <=> trans-Tetradec-2-enoyl-[acp] + NADH + H+ (R04966, EC 1.3.1.9, 2.3.1.-). Catalysed by enoyl-[acyl-carrier protein] reductase II: MMOR_45310; fatty acid synthase, bacteria type: MMOR_24470. Alternatively: Tetradecanoyl-[acp] + NADP+ <=> trans-Tetradec-2-enoyl-[acp] + NADPH + H+ (R04967, EC 1.3.1.104). Catalysed by enoyl-[acyl-carrier protein] reductase III: fabL.
Step 25: Tetradecanoyl-[acp] + Malonyl-[acyl-carrier protein] <=> 3-Oxohexadecanoyl-[acp]. Tetradecanoyl-[acp] + Malonyl-[acyl-carrier protein] <=> 3-Oxohexadecanoyl-[acp] + CO2 + Acyl-carrier protein (R04968, EC 2.3.1.-). Catalysed by fatty acid synthase, bacteria type: MMOR_24470.
Step 26: 3-Oxohexadecanoyl-[acp] <=> (3R)-3-Hydroxypalmitoyl-[acyl-carrier protein]. (3R)-3-Hydroxypalmitoyl-[acyl-carrier protein] + NADP+ <=> 3-Oxohexadecanoyl-[acp] + NADPH + H+ (R04543, EC 1.1.1.100, 2.3.1.-). Catalysed by 3-oxoacyl-[acyl-carrier protein] reductase: fabG_1, fabG_2, MMOR_11970, MMOR_15490, MMOR_15910, MMOR_17800, MMOR_18840, fabG_5, MMOR_23210, MMOR_23580, MMOR_29190, MMOR_34520, MMOR_45020, fabG_8, MMOR_46670, fabG_9, MMOR_47240, MMOR_49010, MMOR_49600; fatty acid synthase, bacteria type: MMOR_24470.
Step 27: (3R)-3-Hydroxypalmitoyl-[acyl-carrier protein] <=> trans-Hexadec-2-enoyl-[acp]. (3R)-3-Hydroxypalmitoyl-[acyl-carrier protein] <=> trans-Hexadec-2-enoyl-[acp] + H2O (R04544, EC 2.3.1.-). Catalysed by fatty acid synthase, bacteria type: MMOR_24470.
Step 28: trans-Hexadec-2-enoyl-[acp] <=> Hexadecanoyl-[acp]. Hexadecanoyl-[acp] + NAD+ <=> trans-Hexadec-2-enoyl-[acp] + NADH + H+ (R04969, EC 1.3.1.9, 2.3.1.-). Catalysed by enoyl-[acyl-carrier protein] reductase II: MMOR_45310; fatty acid synthase, bacteria type: MMOR_24470. Alternatively: Hexadecanoyl-[acp] + NADP+ <=> trans-Hexadec-2-enoyl-[acp] + NADPH + H+ (R04970, EC 1.3.1.104). Catalysed by enoyl-[acyl-carrier protein] reductase III: fabL.

[Reaction sequence 2 (genes listed for only part of it)]
Step 1: Palmitoyl-CoA <=> trans-Hexadec-2-enoyl-CoA. Palmitoyl-CoA + FAD <=> trans-Hexadec-2-enoyl-CoA + FADH2 (R01279, EC 1.3.3.6, 1.3.8.7, 1.3.8.8). Catalysed by acyl-CoA oxidase: MMOR_28100; acyl-CoA dehydrogenase: MMOR_00850, MMOR_02000, MMOR_03010, MMOR_06820, MMOR_10040, MMOR_10240, acd_2 (MMOR_10270), MMOR_13660, MMOR_16410, MMOR_19900, MMOR_23420, MMOR_23460, MMOR_23550, MMOR_23990, MMOR_29070, acd_4 (MMOR_29230), MMOR_39310, acd_6 (MMOR_49000), MMOR_49270, MMOR_49380, MMOR_56750, MMOR_58940; long-chain-acyl-CoA dehydrogenase: MMOR_01000, MMOR_19890.
Step 2: trans-Hexadec-2-enoyl-CoA <=> (S)-3-Hydroxyhexadecanoyl-CoA. (S)-3-Hydroxyhexadecanoyl-CoA <=> trans-Hexadec-2-enoyl-CoA + H2O (R04738, EC 4.2.1.17). Catalysed by enoyl-CoA hydratase: MMOR_17900, MMOR_24760, MMOR_37350, echA17 (MMOR_44140); 3-hydroxyacyl-CoA dehydrogenase / enoyl-CoA hydratase / 3-hydroxybutyryl-CoA epimerase: MMOR_14380.
Step 3: (S)-3-Hydroxyhexadecanoyl-CoA <=> 3-Oxopalmitoyl-CoA. (S)-3-Hydroxyhexadecanoyl-CoA + NAD+ <=> 3-Oxopalmitoyl-CoA + NADH + H+ (R04737, EC 1.1.1.35). Catalysed by 3-hydroxyacyl-CoA dehydrogenase / enoyl-CoA hydratase / 3-hydroxybutyryl-CoA epimerase: MMOR_14380.
Step 4: 3-Oxopalmitoyl-CoA <=> Tetradecanoyl-CoA + Acetyl-CoA. Tetradecanoyl-CoA + Acetyl-CoA <=> CoA + 3-Oxopalmitoyl-CoA (R03991, EC 2.3.1.16). Catalysed by acetyl-CoA acyltransferase: MMOR_10290, ltp1_1 (MMOR_17750), MMOR_19870, MMOR_23450, ltp1_2 (MMOR_28310), MMOR_38630, MMOR_45040.
Step 5: Tetradecanoyl-CoA <=> trans-Tetradec-2-enoyl-CoA. Tetradecanoyl-CoA + FAD <=> trans-Tetradec-2-enoyl-CoA + FADH2 (R03990, EC 1.3.3.6, 1.3.8.7, 1.3.8.8). Catalysed by acyl-CoA oxidase: MMOR_28100; acyl-CoA dehydrogenase: MMOR_00850, MMOR_02000, MMOR_03010, MMOR_06820, MMOR_10040, MMOR_10240, acd_2, MMOR_13660, MMOR_16410, MMOR_19900, MMOR_23420, MMOR_23460, MMOR_23550, MMOR_23990, MMOR_29070, acd_4, MMOR_39310, acd_6, MMOR_49270, MMOR_49380, MMOR_56750, MMOR_58940; long-chain-acyl-CoA dehydrogenase: MMOR_01000, MMOR_19890.
Step 6: trans-Tetradec-2-enoyl-CoA <=> (S)-3-Hydroxytetradecanoyl-CoA. (S)-3-Hydroxytetradecanoyl-CoA <=> trans-Tetradec-2-enoyl-CoA + H2O (R04740, EC 4.2.1.17). Catalysed by enoyl-CoA hydratase: MMOR_17900, MMOR_24760, MMOR_37350, echA17; 3-hydroxyacyl-CoA dehydrogenase / enoyl-CoA hydratase / 3-hydroxybutyryl-CoA epimerase: MMOR_14380.
Step 7: (S)-3-Hydroxytetradecanoyl-CoA <=> 3-Oxotetradecanoyl-CoA. (S)-3-Hydroxytetradecanoyl-CoA + NAD+ <=> 3-Oxotetradecanoyl-CoA + NADH (R04739, EC 1.1.1.35). Catalysed by 3-hydroxyacyl-CoA dehydrogenase / enoyl-CoA hydratase / 3-hydroxybutyryl-CoA epimerase: MMOR_14380.
Step 8: 3-Oxotetradecanoyl-CoA <=> Lauroyl-CoA + Acetyl-CoA. Lauroyl-CoA + Acetyl-CoA <=> CoA + 3-Oxotetradecanoyl-CoA (R03858, EC 2.3.1.16). Catalysed by acetyl-CoA acyltransferase: MMOR_10290, ltp1_1, MMOR_19870, MMOR_23450, ltp1_2, MMOR_38630, MMOR_45040.
Step 9: Lauroyl-CoA <=> 2-trans-Dodecenoyl-CoA. Lauroyl-CoA + FAD <=> 2-trans-Dodecenoyl-CoA + FADH2 (R03857, EC 1.3.3.6, 1.3.8.7, 1.3.8.8). Catalysed by acyl-CoA oxidase: MMOR_28100; acyl-CoA dehydrogenase: MMOR_00850, MMOR_02000, MMOR_03010, MMOR_06820, MMOR_10040, MMOR_10240, acd_2, MMOR_13660, MMOR_16410, MMOR_19900, MMOR_23420, MMOR_23460, MMOR_23550, MMOR_23990, MMOR_29070, acd_4, MMOR_39310, acd_6, MMOR_49270, MMOR_49380, MMOR_56750, MMOR_58940; long-chain-acyl-CoA dehydrogenase: MMOR_01000, MMOR_19890.
Step 10: 2-trans-Dodecenoyl-CoA <=> (S)-3-Hydroxydodecanoyl-CoA. (S)-3-Hydroxydodecanoyl-CoA <=> 2-trans-Dodecenoyl-CoA + H2O (R04170, EC 4.2.1.17). Catalysed by enoyl-CoA hydratase: MMOR_17900, MMOR_24760, MMOR_37350, echA17; 3-hydroxyacyl-CoA dehydrogenase / enoyl-CoA hydratase / 3-hydroxybutyryl-CoA epimerase: MMOR_14380.
Step 11: (S)-3-Hydroxydodecanoyl-CoA <=> 3-Oxododecanoyl-CoA. (S)-3-Hydroxydodecanoyl-CoA + NAD+ <=> 3-Oxododecanoyl-CoA + NADH + H+ (R04741, EC 1.1.1.35). Catalysed by 3-hydroxyacyl-CoA dehydrogenase / enoyl-CoA hydratase / 3-hydroxybutyryl-CoA epimerase: MMOR_14380.
Step 12: 3-Oxododecanoyl-CoA <=> Decanoyl-CoA + Acetyl-CoA. Decanoyl-CoA + Acetyl-CoA <=> CoA + 3-Oxododecanoyl-CoA (R04742, EC 2.3.1.16). Catalysed by acetyl-CoA acyltransferase: MMOR_10290, ltp1_1, MMOR_19870, MMOR_23450, ltp1_2, MMOR_38630, MMOR_45040.
Step 13: Decanoyl-CoA <=> trans-Dec-2-enoyl-CoA. Decanoyl-CoA + FAD <=> trans-Dec-2-enoyl-CoA + FADH2 (R04754, EC 1.3.3.6, 1.3.8.7, 1.3.8.8). Catalysed by acyl-CoA oxidase: MMOR_28100; acyl-CoA dehydrogenase: MMOR_00850, MMOR_02000, MMOR_03010, MMOR_06820, MMOR_10040, MMOR_10240, acd_2, MMOR_13660, MMOR_16410, MMOR_19900, MMOR_23420, MMOR_23460, MMOR_23550, MMOR_23990, MMOR_29070, acd_4, MMOR_39310, acd_6, MMOR_49270, MMOR_49380, MMOR_56750, MMOR_58940; long-chain-acyl-CoA dehydrogenase: MMOR_01000, MMOR_19890.
Step 14: trans-Dec-2-enoyl-CoA <=> (S)-Hydroxydecanoyl-CoA. (S)-Hydroxydecanoyl-CoA <=> trans-Dec-2-enoyl-CoA + H2O (R04744, EC 4.2.1.17). Catalysed by enoyl-CoA hydratase: MMOR_17900, MMOR_24760, MMOR_37350, echA17; 3-hydroxyacyl-CoA dehydrogenase / enoyl-CoA hydratase / 3-hydroxybutyryl-CoA epimerase: MMOR_14380.
Step 15: (S)-Hydroxydecanoyl-CoA <=> 3-Oxodecanoyl-CoA. Reaction R04743. No gene is listed for this step.
Step 16: 3-Oxodecanoyl-CoA <=> Octanoyl-CoA + Acetyl-CoA. Octanoyl-CoA + Acetyl-CoA <=> CoA + 3-Oxodecanoyl-CoA (R03778, EC 2.3.1.16). Catalysed by acetyl-CoA acyltransferase: MMOR_10290, ltp1_1, MMOR_19870, MMOR_23450, ltp1_2, MMOR_38630, MMOR_45040.
Step 17: Octanoyl-CoA <=> trans-Oct-2-enoyl-CoA. Octanoyl-CoA + FAD <=> trans-Oct-2-enoyl-CoA + FADH2 (R03777, EC 1.3.3.6, 1.3.8.7, 1.3.8.8). Catalysed by acyl-CoA oxidase: MMOR_28100; acyl-CoA dehydrogenase: MMOR_00850, MMOR_02000, MMOR_03010, MMOR_06820, MMOR_10040, MMOR_10240, acd_2, MMOR_13660, MMOR_16410, MMOR_19900, MMOR_23420, MMOR_23460, MMOR_23550, MMOR_23990, MMOR_29070, acd_4, MMOR_39310, acd_6, MMOR_49270, MMOR_49380, MMOR_56750, MMOR_58940; long-chain-acyl-CoA dehydrogenase: MMOR_01000, MMOR_19890.
Step 18: trans-Oct-2-enoyl-CoA <=> (S)-3-Hydroxyoctanoyl-CoA. (S)-3-Hydroxyoctanoyl-CoA <=> trans-Oct-2-enoyl-CoA + H2O (R04746, EC 4.2.1.17). Catalysed by enoyl-CoA hydratase: MMOR_17900, MMOR_24760, MMOR_37350, echA17; 3-hydroxyacyl-CoA dehydrogenase / enoyl-CoA hydratase / 3-hydroxybutyryl-CoA epimerase: MMOR_14380.
Step 19: (S)-3-Hydroxyoctanoyl-CoA <=> 3-Oxooctanoyl-CoA. (S)-3-Hydroxyoctanoyl-CoA + NAD+ <=> 3-Oxooctanoyl-CoA + NADH + H+ (R04745, EC 1.1.1.35). Catalysed by 3-hydroxyacyl-CoA dehydrogenase / enoyl-CoA hydratase / 3-hydroxybutyryl-CoA epimerase: MMOR_14380.
Step 20: 3-Oxooctanoyl-CoA <=> Hexanoyl-CoA + Acetyl-CoA. Hexanoyl-CoA + Acetyl-CoA <=> CoA + 3-Oxooctanoyl-CoA (R04747, EC 2.3.1.16). Catalysed by acetyl-CoA acyltransferase: MMOR_10290, ltp1_1, MMOR_19870, MMOR_23450, ltp1_2, MMOR_38630, MMOR_45040.
Step 21: Hexanoyl-CoA <=> trans-Hex-2-enoyl-CoA. Hexanoyl-CoA + FAD <=> trans-Hex-2-enoyl-CoA + FADH2 (R04751, EC 1.3.3.6, 1.3.8.1, 1.3.8.7, 1.3.8.8). Catalysed by acyl-CoA oxidase: MMOR_28100; butyryl-CoA dehydrogenase: bcd2 (MMOR_09740); acyl-CoA dehydrogenase: MMOR_00850, MMOR_02000, MMOR_03010, MMOR_06820, MMOR_10040, MMOR_10240, acd_2, MMOR_13660, MMOR_16410, MMOR_19900, MMOR_23420, MMOR_23460, MMOR_23550, MMOR_23990, MMOR_29070, acd_4, MMOR_39310, acd_6, MMOR_49270, MMOR_49380, MMOR_56750, MMOR_58940; long-chain-acyl-CoA dehydrogenase: MMOR_01000, MMOR_19890.
Step 22: trans-Hex-2-enoyl-CoA <=> (S)-Hydroxyhexanoyl-CoA. (S)-Hydroxyhexanoyl-CoA <=> trans-Hex-2-enoyl-CoA + H2O (R04749, EC 4.2.1.17). Catalysed by enoyl-CoA hydratase: MMOR_17900, MMOR_24760, MMOR_37350, echA17; 3-hydroxyacyl-CoA dehydrogenase / enoyl-CoA hydratase / 3-hydroxybutyryl-CoA epimerase: MMOR_14380.
Step 23: (S)-Hydroxyhexanoyl-CoA <=> 3-Oxohexanoyl-CoA. (S)-Hydroxyhexanoyl-CoA + NAD+ <=> 3-Oxohexanoyl-CoA + NADH + H+ (R04748, EC 1.1.1.35). Catalysed by 3-hydroxyacyl-CoA dehydrogenase / enoyl-CoA hydratase / 3-hydroxybutyryl-CoA epimerase: MMOR_14380.
Step 24: 3-Oxohexanoyl-CoA <=> Butanoyl-CoA + Acetyl-CoA. Acetyl-CoA + Butanoyl-CoA <=> CoA + 3-Oxohexanoyl-CoA (R01177, EC 2.3.1.16, 2.3.1.9). Catalysed by acetyl-CoA C-acetyltransferase: MMOR_00790, MMOR_01020, MMOR_01800, MMOR_05890, MMOR_05910, MMOR_06110, fadA6 (MMOR_11990), MMOR_12160, MMOR_12430, MMOR_14370, MMOR_15600, MMOR_16210, MMOR_17940, MMOR_22390, MMOR_33330, MMOR_45160, MMOR_48010; acetyl-CoA acyltransferase: MMOR_10290, ltp1_1, MMOR_19870, MMOR_23450, ltp1_2, MMOR_38630, MMOR_45040.
Step 25: Butanoyl-CoA <=> Crotonoyl-CoA. Butanoyl-CoA + FAD <=> FADH2 + Crotonoyl-CoA (R01175, EC 1.3.3.6, 1.3.8.1, 1.3.8.7). Catalysed by acyl-CoA oxidase: MMOR_28100; butyryl-CoA dehydrogenase: bcd2; acyl-CoA dehydrogenase: MMOR_00850, MMOR_02000, MMOR_03010, MMOR_06820, MMOR_10040, MMOR_10240, acd_2, MMOR_13660, MMOR_16410, MMOR_19900, MMOR_23420, MMOR_23460, MMOR_23550, MMOR_23990, MMOR_29070, acd_4, MMOR_39310, acd_6, MMOR_49270, MMOR_49380, MMOR_56750, MMOR_58940.
Step 26: Crotonoyl-CoA <=> (S)-3-Hydroxybutanoyl-CoA. (S)-3-Hydroxybutanoyl-CoA <=> Crotonoyl-CoA + H2O (R03026, EC 4.2.1.17). Catalysed by enoyl-CoA hydratase: MMOR_17900, MMOR_24760, MMOR_37350, echA17; 3-hydroxyacyl-CoA dehydrogenase / enoyl-CoA hydratase / 3-hydroxybutyryl-CoA epimerase: MMOR_14380.
Step 27: (S)-3-Hydroxybutanoyl-CoA <=> Acetoacetyl-CoA. (S)-3-Hydroxybutanoyl-CoA + NAD+ <=> Acetoacetyl-CoA + NADH + H+ (R01975, EC 1.1.1.35). Catalysed by 3-hydroxyacyl-CoA dehydrogenase / enoyl-CoA hydratase / 3-hydroxybutyryl-CoA epimerase: MMOR_14380.
Step 28: Acetoacetyl-CoA <=> Acetyl-CoA. 2 Acetyl-CoA <=> CoA + Acetoacetyl-CoA (R00238, EC 2.3.1.16, 2.3.1.9). Catalysed by acetyl-CoA C-acetyltransferase: MMOR_00790, MMOR_01020, MMOR_01800, MMOR_05890, MMOR_05910, MMOR_06110, fadA6, MMOR_12160, MMOR_12430, MMOR_14370, MMOR_15600, MMOR_16210, MMOR_17940, MMOR_22390, MMOR_33330, MMOR_45160, MMOR_48010; acetyl-CoA acyltransferase: MMOR_10290, ltp1_1, MMOR_19870, MMOR_23450, ltp1_2, MMOR_38630, MMOR_45040.

[Reaction sequence 3]
Step 1: CO2 + D-Ribulose 1,5-bisphosphate <=> 3-Phospho-D-glycerate. D-Ribulose 1,5-bisphosphate + CO2 + H2O <=> 2 3-Phospho-D-glycerate (R00024, EC 4.1.1.39). Catalysed by ribulose-bisphosphate carboxylase large chain: cbbL (MMOR_25020); ribulose-bisphosphate carboxylase small chain: MMOR_25010.
Step 2: 3-Phospho-D-glycerate <=> 3-Phospho-D-glyceroyl phosphate. ATP + 3-Phospho-D-glycerate <=> ADP + 3-Phospho-D-glyceroyl phosphate (R01512, EC 2.7.2.3). Catalysed by phosphoglycerate kinase: pgk (MMOR_37770).
Step 3: 3-Phospho-D-glyceroyl phosphate <=> D-Glyceraldehyde 3-phosphate. D-Glyceraldehyde 3-phosphate + Orthophosphate + NAD+ <=> 3-Phospho-D-glyceroyl phosphate + NADH + H+ (R01061, EC 1.2.1.12). Catalysed by glyceraldehyde 3-phosphate dehydrogenase (phosphorylating): gapA (MMOR_37780).
Step 4: D-Glyceraldehyde 3-phosphate <=> Glycerone phosphate (R01015, EC 5.3.1.1). Catalysed by triosephosphate isomerase (TIM): tpiA (MMOR_37760).
Step 5: D-Glyceraldehyde 3-phosphate + Glycerone phosphate <=> D-Fructose 1,6-bisphosphate. D-Fructose 1,6-bisphosphate <=> Glycerone phosphate + D-Glyceraldehyde 3-phosphate (R01068, EC 4.1.2.13). Catalysed by fructose-bisphosphate aldolase, class I: fbaB (MMOR_25030), MMOR_31310; fructose-bisphosphate aldolase, class II: fbaA (MMOR_60320).
Step 6: D-Fructose 1,6-bisphosphate <=> D-Fructose 6-phosphate. D-Fructose 1,6-bisphosphate + H2O <=> D-Fructose 6-phosphate + Orthophosphate (R00762, EC 3.1.3.11). Catalysed by fructose-1,6-bisphosphatase I / sedoheptulose-1,7-bisphosphatase: fbp (MMOR_24980); fructose-1,6-bisphosphatase II: glpX (MMOR_18220).
Step 7: D-Fructose 6-phosphate + D-Glyceraldehyde 3-phosphate <=> D-Erythrose 4-phosphate + D-Xylulose 5-phosphate (R01067, EC 2.2.1.1). Catalysed by transketolase: MMOR_24570, MMOR_24580, MMOR_25260, tkt (MMOR_37660).
Step 8: D-Erythrose 4-phosphate + Glycerone phosphate <=> Sedoheptulose 1,7-bisphosphate. Sedoheptulose 1,7-bisphosphate <=> Glycerone phosphate + D-Erythrose 4-phosphate (R01829, EC 4.1.2.13). Catalysed by fructose-bisphosphate aldolase, class I: fbaB, MMOR_31310; fructose-bisphosphate aldolase, class II: fbaA.
Step 9: From the product of step 7: D-Erythrose 4-phosphate + D-Fructose 6-phosphate <=> Sedoheptulose 7-phosphate + D-Glyceraldehyde 3-phosphate. Sedoheptulose 7-phosphate + D-Glyceraldehyde 3-phosphate <=> D-Erythrose 4-phosphate + D-Fructose 6-phosphate (R08575, EC 2.2.1.2). Catalysed by transaldolase: tal (MMOR_37670).
Step 10: From the product of step 8: Sedoheptulose 1,7-bisphosphate <=> Sedoheptulose 7-phosphate. Sedoheptulose 1,7-bisphosphate + H2O <=> Sedoheptulose 7-phosphate + Orthophosphate (R01845, EC 3.1.3.11, 3.1.3.37). Catalysed by fructose-1,6-bisphosphatase I / sedoheptulose-1,7-bisphosphatase: fbp.
Step 11: Sedoheptulose 7-phosphate + D-Glyceraldehyde 3-phosphate <=> D-Ribose 5-phosphate + D-Xylulose 5-phosphate (R01641, EC 2.2.1.1). Catalysed by transketolase: MMOR_24570, MMOR_24580, MMOR_25260, tkt.
Step 12: D-Ribose 5-phosphate <=> D-Ribulose 5-phosphate (R01056, EC 5.3.1.6). Catalysed by ribose 5-phosphate isomerase B: rpiB (MMOR_25530).
Step 13: From the product of step 11: D-Xylulose 5-phosphate <=> D-Ribulose 5-phosphate. D-Ribulose 5-phosphate <=> D-Xylulose 5-phosphate (R01529, EC 5.1.3.1). Catalysed by ribulose-phosphate 3-epimerase: rpe_1 (MMOR_25250), rpe_2 (MMOR_37990).
Step 14: D-Ribulose 5-phosphate <=> D-Ribulose 1,5-bisphosphate. ATP + D-Ribulose 5-phosphate <=> ADP + D-Ribulose 1,5-bisphosphate (R01523, EC 2.7.1.19). Catalysed by phosphoribulokinase: MMOR_24990.

[Reaction sequence 4]
Step 1: Acetyl-CoA + Oxaloacetate <=> Citrate. Citrate + CoA <=> Acetyl-CoA + H2O + Oxaloacetate (R00351, EC 2.3.3.1). Catalysed by citrate synthase: citA (MMOR_14770), gltA (MMOR_14810).
Step 2: Citrate <=> Isocitrate. Citrate <=> cis-Aconitate + H2O (R01325, EC 4.2.1.3). Catalysed by aconitate hydratase A / 2-methylisocitrate dehydratase: acnA (MMOR_37310). Then: Isocitrate <=> cis-Aconitate + H2O (R01900, EC 4.2.1.3). Catalysed by aconitate hydratase A / 2-methylisocitrate dehydratase: acnA. Alternatively: Citrate <=> Isocitrate (R01324, EC 4.2.1.3). Catalysed by aconitate hydratase A / 2-methylisocitrate dehydratase: acnA.
Step 3: Isocitrate <=> 2-Oxoglutarate. Isocitrate + NADP+ <=> Oxalosuccinate + NADPH + H+ (R01899, EC 1.1.1.42). Catalysed by isocitrate dehydrogenase: MMOR_52190. Then: Oxalosuccinate <=> 2-Oxoglutarate + CO2 (R00268, EC 1.1.1.42). Catalysed by isocitrate dehydrogenase: MMOR_52190. Alternatively: Isocitrate + NADP+ <=> 2-Oxoglutarate + CO2 + NADPH + H+ (R00267, EC 1.1.1.42). Catalysed by isocitrate dehydrogenase: MMOR_52190.
Step 4: 2-Oxoglutarate + Enzyme N6-(lipoyl)lysine => [Dihydrolipoyllysine-residue succinyltransferase] S-succinyldihydrolipoyllysine. 2-Oxoglutarate + Thiamin diphosphate <=> 3-Carboxy-1-hydroxypropyl-ThPP + CO2 (R00621, EC 1.2.4.2). Catalysed by multifunctional 2-oxoglutarate metabolism enzyme: kgd (MMOR_21190). Then: 3-Carboxy-1-hydroxypropyl-ThPP + Enzyme N6-(lipoyl)lysine <=> [Dihydrolipoyllysine-residue succinyltransferase] S-succinyldihydrolipoyllysine + Thiamin diphosphate (R03316, EC 1.2.4.2). Catalysed by multifunctional 2-oxoglutarate metabolism enzyme: kgd. Alternatively: 2-Oxoglutarate + Enzyme N6-(lipoyl)lysine <=> [Dihydrolipoyllysine-residue succinyltransferase] S-succinyldihydrolipoyllysine + CO2 (R01700, EC 1.2.4.2). Catalysed by multifunctional 2-oxoglutarate metabolism enzyme: kgd.
Step 5: [Dihydrolipoyllysine-residue succinyltransferase] S-succinyldihydrolipoyllysine => Succinyl-CoA + Enzyme N6-(dihydrolipoyl)lysine. Succinyl-CoA + Enzyme N6-(dihydrolipoyl)lysine <=> CoA + [Dihydrolipoyllysine-residue succinyltransferase] S-succinyldihydrolipoyllysine (R02570, EC 2.3.1.61). Catalysed by multifunctional 2-oxoglutarate metabolism enzyme: kgd.
Step 6: Enzyme N6-(dihydrolipoyl)lysine <=> Enzyme N6-(lipoyl)lysine. Enzyme N6-(dihydrolipoyl)lysine + NAD+ <=> Enzyme N6-(lipoyl)lysine + NADH + H+ (R07618, EC 1.8.1.4). Catalysed by dihydrolipoyl dehydrogenase: lpdA (MMOR_58700).
- Alternative to steps 4-5: 2-Oxoglutarate <=> Succinyl-CoA. 2 Reduced ferredoxin + Succinyl-CoA + CO2 + 2 H+ <=> 2 Oxidized ferredoxin + 2-Oxoglutarate + CoA (R01197, EC 1.2.7.11, 1.2.7.3). Catalysed by 2-oxoglutarate/2-oxoacid ferredoxin oxidoreductase subunit alpha: MMOR_26160; 2-oxoglutarate/2-oxoacid ferredoxin oxidoreductase subunit beta: orB (MMOR_26170).

Name of this pathway: Metabolic pathways - Mycolicibacterium moriokaense
KEGG pathway mmor01100
Class: Pathway map
